One subsystem of Lactobacillus plantarum strain TIFN101 (Tjmoutinho/Lactobacillus), a genome-scale metabolic model of Lactiplantibacillus plantarum: 3 reactions and 1 gene.
The model file names no subsystems; reactions are grouped by the subsystem or pathway that their identifiers have in BiGG, VMH, KEGG or MetaCyc, so a group may be only a fragment of its pathway.

- 2-Oxoglutarate + L-Isoleucine <=> L-Glutamate + 3MOP in the cytosol. L-Isoleucine:2-oxoglutarate aminotransferase (EC 2.6.1.42), encoded by 1590_._147_._peg_._1659.
- 2-Oxoglutarate + L-Valine <=> L-Glutamate + 3-Methyl-2-oxobutanoate in the cytosol. L-Valine:2-oxoglutarate aminotransferase (EC 2.6.1.42, 2.6.1.6), encoded by 1590_._147_._peg_._1659.
- 2-Oxoglutarate + L-Leucine <=> L-Glutamate + 4MOP in the cytosol. L-Leucine:2-oxoglutarate aminotransferase (EC 2.6.1.42, 2.6.1.6, 2.6.1.67), encoded by 1590_._147_._peg_._1659.

Subsystem: Valine, leucine and isoleucine degradation